One subsystem of 1916227.0 (lanl/friendlyNets), a genome-scale metabolic model of Candidatus Gastranaerophilales bacterium HUM_14: 25 reactions and 15 genes.
The model file names no subsystems; reactions are grouped by the subsystem or pathway that their identifiers have in BiGG, VMH, KEGG or MetaCyc, so a group may be only a fragment of its pathway.

1. (3R)-3-Hydroxybutanoyl-[acyl-carrier-protein] hydro-lyase, EC 2.3.1.85, 2.3.1.86, 4.2.1.58
   (R)-3-Hydroxyoctanoyl-[acyl-carrier protein] ⇌ (2E)-Octenoyl-[acp] + H2O  (cytosol)
   Genes: DAB07012.1

2. (3R)-3-Hydroxybutanoyl-[acyl-carrier-protein] hydro-lyase, EC 4.2.1.58
   (R)-3-Hydroxybutanoyl-[acyl-carrier protein] ⇌ But-2-enoyl-[acyl-carrier protein] + H2O  (cytosol)
   Genes: DAB07012.1

3. [Acyl-carrier-protein] acetyltransferase
   hexadecanoyl-acp + CoA + H+ ⇌ Palmitoyl-CoA + ACP  (cytosol)
   Genes: DAB05327.1

4. Malonyl-CoA:[acyl-carrier-protein] S-malonyltransferase, EC 2.3.1.39, 2.3.1.85, 2.3.1.86
   H+ + Malonyl-CoA + ACP ⇌ CoA + Malonyl-acyl-carrierprotein-  (cytosol)
   Genes: DAB05327.1 or DAB05329.1 or DAB09004.1 or DAB09005.1

5. butyryl-[acyl-carrier protein]:malonyl-[acyl-carrier-protein] C-acyltransferase (decarboxylating), EC 2.3.1.179, 2.3.1.180, 2.3.1.41
   Butyryl-ACP + Malonyl-acyl-carrierprotein- → 3-Oxohexanoyl-[acp] + CO2 + ACP  (cytosol)
   Genes: DAB08998.1 or DAB09001.1 or DAB05330.1

6. (3R)-3-Hydroxyhexanoyl-[acyl-carrier-protein]:NADP+ oxidoreductase, EC 1.1.1.100, 2.3.1.85, 2.3.1.86
   D-3-Hydroxyhexanoyl-[acp] + NADP ⇌ NADPH + 3-Oxohexanoyl-[acp]  (cytosol)
   Genes: DAB08999.1 or DAB05328.1

7. acetyl-CoA:[acyl-carrier-protein] S-acetyltransferase, EC 2.3.1.179, 2.3.1.180, 2.3.1.38
   Acetyl-CoA + ACP ⇌ CoA + Acetyl-ACP  (cytosol)
   Genes: DAB05329.1 or DAB09004.1 or DAB09005.1

8. Acyl-[acyl-carrier-protein]:malonyl-[acyl-carrier-protein] C-acyltransferase (decarboxylating), EC 2.3.1.179, 2.3.1.180, 2.3.1.41
   Acetyl-ACP + Malonyl-acyl-carrierprotein- → CO2 + Acetoacetyl-ACP + ACP  (cytosol)
   Genes: DAB08998.1 or DAB09001.1 or DAB05330.1

9. (3R)-3-Hydroxybutanoyl-[acyl-carrier protein]:NADP+ oxidoreductase, EC 1.1.1.100, 2.3.1.85, 2.3.1.86
   NADP + (R)-3-Hydroxybutanoyl-[acyl-carrier protein] ⇌ NADPH + Acetoacetyl-ACP  (cytosol)
   Genes: DAB08999.1 or DAB05328.1

10. hexanoyl-[acyl-carrier protein]:malonyl-[acyl-carrier-protein] C-acyltransferase (decarboxylating), EC 2.3.1.179, 2.3.1.180, 2.3.1.41
   Hexanoyl-ACP + H+ + Malonyl-acyl-carrierprotein- → 3-oxooctanoyl-acp + CO2 + ACP  (cytosol)
   Genes: DAB08998.1 or DAB09001.1 or DAB05330.1

11. (3R)-3-Hydroxyoctanoyl-[acyl-carrier-protein]:NADP+ oxidoreductase, EC 1.1.1.100, 2.3.1.85, 2.3.1.86
   NADP + (R)-3-Hydroxyoctanoyl-[acyl-carrier protein] ⇌ NADPH + H+ + 3-oxooctanoyl-acp  (cytosol)
   Genes: DAB08999.1 or DAB05328.1

12. FabH, EC 2.3.1.180
   Acetyl-CoA + Malonyl-acyl-carrierprotein- → Acetoacetyl-ACP + CoA + CO2  (cytosol)
   Genes: DAB05324.1

13. Decanoyl-[acyl-carrier protein]:malonyl-[acyl-carrier-protein] C-acyltransferase (decarboxylating), EC 2.3.1.179, 2.3.1.180, 2.3.1.41
   Decanoyl-ACP + Malonyl-acyl-carrierprotein- → 3-oxododecanoyl-acp + CO2 + ACP  (cytosol)
   Genes: DAB09001.1 or DAB05330.1

14. (3R)-3-Hydroxydodecanoyl-[acyl-carrier-protein]:NADP+ oxidoreductase, EC 1.1.1.100, 2.3.1.85, 2.3.1.86
   D-3-Hydroxydodecanoyl-[acp] + NADP ⇌ NADPH + 3-oxododecanoyl-acp  (cytosol)
   Genes: DAB05328.1

15. dodecanoyl-[acyl-carrier-protein]:malonyl-[acyl-carrier-protein] C-acyltransferase (decarboxylating), EC 2.3.1.179, 2.3.1.180, 2.3.1.41
   Dodecanoyl-ACP + Malonyl-acyl-carrierprotein- → 3-oxotetradecanoyl-acp + CO2 + ACP  (cytosol)
   Genes: DAB09001.1 or DAB05330.1

16. (3R)-3-Hydroxytetradecanoyl-[acyl-carrier-protein]:NADP+ oxidoreductase, EC 1.1.1.100, 2.3.1.85, 2.3.1.86
   NADP + HMA ⇌ NADPH + 3-oxotetradecanoyl-acp  (cytosol)
   Genes: DAB05328.1

17. Tetradecanoyl-[acyl-carrier protein]:malonyl-[acyl-carrier-protein] C-acyltransferase (decarboxylating), EC 2.3.1.179, 2.3.1.180, 2.3.1.41
   Myristoyl-ACP + Malonyl-acyl-carrierprotein- → CO2 + 3-oxohexadecanoyl-acp + ACP  (cytosol)
   Genes: DAB08998.1 or DAB09001.1 or DAB05330.1

18. (3R)-3-Hydroxypalmitoyl-[acyl-carrier-protein]:NADP+ oxidoreductase, EC 1.1.1.100, 2.3.1.85, 2.3.1.86
   R-3-hydroxypalmitoyl-acyl-carrierprotein- + NADP ⇌ 3-oxohexadecanoyl-acp + NADPH  (cytosol)
   Genes: DAB08999.1 or DAB05328.1

19. Octanoyl-[acyl-carrier protein]:malonyl-[acyl-carrier-protein] C-acyltransferase (decarboxylating), EC 2.3.1.179, 2.3.1.180, 2.3.1.41
   Octanoyl-ACP + Malonyl-acyl-carrierprotein- → CO2 + 3-oxodecanoyl-acp + ACP  (cytosol)
   Genes: DAB09001.1 or DAB05330.1

20. (3R)-3-Hydroxydecanoyl-[acyl-carrier-protein]:NADP+ oxidoreductase, EC 1.1.1.100, 2.3.1.85, 2.3.1.86
   (R)-3-Hydroxydecanoyl-[acyl-carrier protein] + NADP ⇌ 3-oxodecanoyl-acp + NADPH + H+  (cytosol)
   Genes: DAB08999.1 or DAB05328.1

21. (3R)-3-Hydroxybutanoyl-[acyl-carrier-protein] hydro-lyase, EC 2.3.1.85, 2.3.1.86, 4.2.1.58
   D-3-Hydroxyhexanoyl-[acp] ⇌ (2E)-Hexenoyl-[acp] + H2O  (cytosol)
   Genes: DAB07012.1

22. Palmitate:CoA ligase (AMP-forming), EC 6.2.1.3
   Palmitate + ATP + CoA → PPi + AMP + H+ + Palmitoyl-CoA  (cytosol)
   Genes: DAB06143.1 or DAB08769.1

23. (3R)-3-Hydroxybutanoyl-[acyl-carrier-protein] hydro-lyase, EC 2.3.1.85, 2.3.1.86, 4.2.1.58
   D-3-Hydroxydodecanoyl-[acp] ⇌ (2E)-Dodecenoyl-[acp] + H2O  (cytosol)
   Genes: DAB07012.1

24. Acetyl-CoA:carbon-dioxide ligase (ADP-forming), EC 6.4.1.2
   ATP + Acetyl-CoA + H2CO3 → ADP + Phosphate + H+ + Malonyl-CoA  (cytosol)
   Genes: DAB08051.1 or DAB08050.1

25. (3R)-3-Hydroxypalmitoyl-[acyl-carrier-protein] hydro-lyase, EC 2.3.1.85, 2.3.1.86, 4.2.1.61
   R-3-hydroxypalmitoyl-acyl-carrierprotein- ⇌ (2E)-Hexadecenoyl-[acp] + H2O  (cytosol)
   Genes: DAB07012.1

Genes: DAB07012.1, DAB08998.1, DAB09001.1, DAB05330.1, DAB05324.1, DAB05327.1, DAB08999.1, DAB05328.1, DAB05329.1, DAB09004.1, DAB09005.1, DAB06143.1, DAB08769.1, DAB08051.1, DAB08050.1

Subsystem: Fatty acid biosynthesis